One subsystem of AGORA2 Lachnoclostridium sp YL32, a genome-scale metabolic model of Lachnoclostridium sp YL32, version 2.01: 29 reactions and 23 genes.
Reactions are grouped by the subsystem they have in other AGORA2 strains.

1. CDP-glycerol polyglycerophosphate glycerophosphotransferase
   N-Acetyl-beta-D-mannosaminyl-1,4-N-acetyl-D- glucosaminyldiphosphoundecaprenol + 45 CDPglycerol ⇌ 45 CMP + 45 H+ + Prenol-45n teichoic acid  (cytoplasm)

2. D-alanine-polyphosphoribitol ligase
   45 D-alanine + 45 ATP + Prenol-45n teichoic acid → 45 AMP + 45 H2O + 45 Diphosphate + Prenol-45n teichoic acid-alanine substituted  (cytoplasm)

3. Teichoic acid D-alanine substituted export
   Peptidoglycan polymer (n-1 subunits) + Prenol-45n teichoic acid-alanine substituted ⇌ glycerol teichoic acid (n=45), linked, D-ala substituted + Undecaprenyl phosphate  (cytoplasm)
   Genes: A4V08_RS14030 and (A4V08_RS22600 or A4V08_RS13905)

4. UDP-N-acetylglucosamine:undecaprenylphosphate N-acetylglucosamine -1-phosphate transferase, EC 2.7.8.33
   UDP-N-acetyl-alpha-D-glucosamine(2-) + Undecaprenyl phosphate → UMP + Undecaprenyl diphospho N-acetyl-glucosamine  (cytoplasm)

5. Minor teichoic acid synthesis (n=30)
   H2O + 30 UDP-N-acetyl-D-galactosamine(2-) + 30 UDPglucose ⇌ minor teichoic acid (acetylgalactosamine glucose phosphate, n=30) + 30 UDP + 30 UMP  (cytoplasm)

6. phospho-N-acetylmuramoyl-pentapeptide-transferase (gamma-glutamate), EC 2.7.8.13
   UDP-N-acetylmuramoyl-L-alanyl-gamma-D-glutamyl-L-lysyl-D-alanyl-D-alanine + Undecaprenyl phosphate → Undecaprenyl-diphospho-N-acetylmuramoyl-L-alanyl-gamma-D-glutamyl-L-lysyl-D-alanyl-D-alanine + UMP  (cytoplasm)
   Genes: A4V08_RS34210

7. UDP-N-acetylglucosamine-N-acetylmuramyl-(pentapeptide)pyrophosphoryl-undecaprenol N-acetylglucosamine transferase, EC 2.4.1.227
   Undecaprenyl-diphospho-N-acetylmuramoyl-L-alanyl-gamma-D-glutamyl-L-lysyl-D-alanyl-D-alanine + UDP-N-acetyl-alpha-D-glucosamine(2-) → H+ + Undecaprenyl-diphospho-N-acetylmuramoyl-(N-acetylglucosamine)-L-alanyl-gamma-D-glutamyl-L-lysyl-D-alanyl-D-alanine + UDP  (cytoplasm)
   Genes: A4V08_RS16070

8. glutamine synthetase (uaaGgla), EC 6.3.1.2
   ATP + Ammonium + Undecaprenyl-diphospho-N-acetylmuramoyl-(N-acetylglucosamine)-L-alanyl-gamma-D-glutamyl-L-lysyl-D-alanyl-D-alanine → ADP + H+ + phosphate + Undecaprenyl-diphospho-N-acetylmuramoyl-(N-acetylglucosamine)-L-alanyl-D-isoglutaminyl-L-lysyl-D-alanyl-D-alanine  (cytoplasm)
   Genes: A4V08_RS27330

9. phospho-N-acetylmuramoyl-pentapeptide-transferase (meso-2,6-diaminopimelate), EC 2.7.8.13
   Undecaprenyl phosphate + UDP-N-acetylmuramoyl-L-alanyl-D-glutamyl-meso-2,6-diaminopimeloyl-D-alanyl-D-alanine → Undecaprenyl-diphospho-N-acetylmuramoyl-L-alanyl-D-glutamyl-meso-2,6-diaminopimeloyl-D-alanyl-D-alanine + UMP  (cytoplasm)
   Genes: A4V08_RS34210

10. UDP-N-acetylglucosamine-N-acetylmuramyl-(pentapeptide)pyrophosphoryl-undecaprenol N-acetylglucosamine transferase, EC 2.4.1.227
   UDP-N-acetyl-alpha-D-glucosamine(2-) + Undecaprenyl-diphospho-N-acetylmuramoyl-L-alanyl-D-glutamyl-meso-2,6-diaminopimeloyl-D-alanyl-D-alanine → H+ + Undecaprenyl-diphospho-N-acetylmuramoyl-(N-acetylglucosamine)-L-ala-D-glu-meso-2,6-diaminopimeloyl-D-ala-D-ala + UDP  (cytoplasm)
   Genes: A4V08_RS16070

11. glutamine synthetase (uaagmda), EC 6.3.1.2
   ATP + Ammonium + Undecaprenyl-diphospho-N-acetylmuramoyl-(N-acetylglucosamine)-L-ala-D-glu-meso-2,6-diaminopimeloyl-D-ala-D-ala → ADP + H+ + phosphate + Undecaprenyl-diphospho-N-acetylmuramoyl-(N-acetylglucosamine)-L-alanyl-D-glutaminyl-meso-2,6-diaminopimeloyl-D-alanyl-D-alanine  (cytoplasm)
   Genes: A4V08_RS27330

12. Peptidoglycan subunit synthesis
   Peptidoglycan polymer (n-1 subunits) + H+ + Undecaprenyl-diphospho-N-acetylmuramoyl-(N-acetylglucosamine)-L-ala-D-glu-meso-2,6-diaminopimeloyl-D-ala-D-ala → Peptidoglycan polymer (n subunits) + CO2 + Undecaprenyl diphosphate  (cytoplasm)
   Genes: A4V08_RS15930 or A4V08_RS13095 or A4V08_RS35715

13. undecaprenyl-diphosphatase, EC 3.6.1.27
   H2O + Undecaprenyl diphosphate → H+ + phosphate + Undecaprenyl phosphate  (cytoplasm)
   Genes: A4V08_RS09725

14. Teichoic acid glucose substituted export
   Peptidoglycan polymer (n-1 subunits) + Prenol-45n teichoic acid-glucose substituted ⇌ glycerol teichoic acid (n=45), linked, glucose substituted + Undecaprenyl phosphate  (cytoplasm)
   Genes: A4V08_RS14030 and (A4V08_RS13905 or A4V08_RS22600)

15. Teichoic acid unsubstituted export
   Peptidoglycan polymer (n-1 subunits) + Prenol-45n teichoic acid ⇌ glycerol teichoic acid (n=45), linked, unsubstituted + Undecaprenyl phosphate  (cytoplasm)
   Genes: (A4V08_RS22600 or A4V08_RS13905) and A4V08_RS14030

16. Polyglycerol-phosphate alpha-glucosyltransferase
   Prenol-45n teichoic acid + 45 UDPglucose ⇌ 45 H+ + Prenol-45n teichoic acid-glucose substituted + 45 UDP  (cytoplasm)

17. glucosamine-1-phosphate N-acetyltransferase, EC 2.3.1.157
   Acetyl-CoA + D-Glucosamine 1-phosphate → N-Acetyl-D-glucosamine 1-phosphate + CoA + H+  (cytoplasm)
   Genes: unknown gene and A4V08_RS02505

18. glutamine synthetase (uaaAgld), EC 6.3.1.2
   ATP + Ammonium + Undecaprenyl-diphospho-N-acetylmuramoyl-(N-acetylglucosamine)-L-alanyl-D-glutamyl-L-lysyl-D-alanyl-D-alanine → ADP + H+ + phosphate + Undecaprenyl-diphospho-N-acetylmuramoyl-(N-acetylglucosamine)-L-alanyl-D-glutaminyl-L-lysyl-D-alanyl-D-alanine  (cytoplasm)
   Genes: A4V08_RS27330

19. Hexadecanoyl(palmitoyl)-glycerol-3-phosphate O-acyltransferase
   Glycerol 3-phosphate + fa6coa,Iso-C16:0 CoA Isohexadecanoyl-CoA ⇌ 1-hexadecanoyl-sn-glycerol 3-phosphate + CoA  (cytoplasm)
   Genes: A4V08_RS01660 and A4V08_RS00135

20. phosphoglucosamine mutase, EC 5.4.2.10
   D-Glucosamine 1-phosphate ⇌ D-Glucosamine 6-phosphate  (cytoplasm)
   Genes: A4V08_RS22460 or A4V08_RS14150

21. Stearoyl-glycerol-3-phosphate O-acyltransferase
   Glycerol 3-phosphate + Stearoyl-CoA (n-C18:0CoA) → 1-octadecanoyl-sn-glycerol 3-phosphate + CoA  (cytoplasm)
   Genes: A4V08_RS01660 and A4V08_RS00135

22. Tetradecanoyl-CoA(myristoyl)-glycerol-3-phosphate O-acyltransferase
   Glycerol 3-phosphate + Tetradecanoyl-CoA (n-C14:0CoA) ⇌ 1-tetradecanoyl-sn-glycerol 3-phosphate + CoA  (cytoplasm)
   Genes: A4V08_RS01660 and A4V08_RS00135

23. DTDP-4-Dehydrorhamnose 3, 5-Epimerase, EC 5.1.3.13
   dTDP-4-dehydro-6-deoxy-alpha-D-glucose(2-) → dTDP-4-dehydro-6-deoxy-L-mannose(2-)  (cytoplasm)
   Genes: A4V08_RS14035

24. UDP-N-acetylenolpyruvoylglucosamine reductase, EC 1.1.1.158
   H+ + NADPH + UDP-N-acetyl-3-O-(1-carboxyvinyl)-D-glucosamine → NADP+ + UDP-N-acetylmuramate  (cytoplasm)
   Genes: A4V08_RS05010

25. UDP-N-acetylmuramoyl-L-alanine synthetase, EC 6.3.2.8
   L-alanine + ATP + UDP-N-acetylmuramate → ADP + H+ + phosphate + UDP-N-acetylmuramoyl-L-alanine  (cytoplasm)
   Genes: A4V08_RS12735

26. UDP-N-acetylmuramoyl-L-alanyl-D-glutamate synthetase, EC 6.3.2.9
   ATP + D-Glutamate + UDP-N-acetylmuramoyl-L-alanine → ADP + H+ + phosphate + UDP-N-acetylmuramoyl-L-alanyl-D-glutamate  (cytoplasm)
   Genes: A4V08_RS34215 or A4V08_RS17035

27. UDP-N-acetylmuramoyl-L-alanyl-D-glutamyl-meso-2,6-diaminopimelate synthetase, EC 6.3.2.13
   meso-2,6-Diaminoheptanedioate + ATP + UDP-N-acetylmuramoyl-L-alanyl-D-glutamate → ADP + H+ + phosphate + UDP-N-acetylmuramoyl-L-alanyl-D-gamma-glutamyl-meso-2,6-diaminopimelate  (cytoplasm)
   Genes: A4V08_RS03485

28. UDP-N-acetylmuramoyl-L-alanyl-D-glutamyl-meso-2,6-diaminopimeloyl-D-alanyl-D-alanine synthetase, EC 6.3.2.15
   D-Alanyl-D-alanine + ATP + UDP-N-acetylmuramoyl-L-alanyl-D-gamma-glutamyl-meso-2,6-diaminopimelate → ADP + H+ + phosphate + UDP-N-acetylmuramoyl-L-alanyl-D-glutamyl-meso-2,6-diaminopimeloyl-D-alanyl-D-alanine  (cytoplasm)

29. Undecaprenyl diphosphate synthase, EC 2.5.1.31
   Farnesyl diphosphate + 8 Isopentenyl diphosphate → 8 Diphosphate + Undecaprenyl diphosphate  (cytoplasm)
   Genes: A4V08_RS23110 or A4V08_RS02790

Genes: A4V08_RS02505, A4V08_RS27330, A4V08_RS01660, A4V08_RS00135, A4V08_RS34210, A4V08_RS15930, A4V08_RS13095, A4V08_RS35715, A4V08_RS22460, A4V08_RS14150, A4V08_RS14035, A4V08_RS14030, A4V08_RS22600, A4V08_RS13905, A4V08_RS03485, A4V08_RS16070, A4V08_RS34215, A4V08_RS17035, A4V08_RS12735, A4V08_RS05010, A4V08_RS09725, A4V08_RS23110, A4V08_RS02790

Subsystem: Cell wall biosynthesis